phosphopantothenate biosynthesis I in an organism or community that the file does not name
Subsystem of akk_GCF_018847155.1 (Zhangjyfree/fast-mic-manuscript), a genome-scale metabolic model of an organism or community that the file does not name. It holds 7 reactions and 4 genes.

1. 2-dehydropantoate formaldehyde-lyase (3-methyl-2-oxobutanoate-forming) (rxn00905_c0), EC 2.1.2.11
   Formaldehyde + 3-Methyl-2-oxobutanoate → 2-Dehydropantoate  (cytosol)
   Genes: NZ_CP072024_1_320

2. 5,10-Methylenetetrahydrofolate:3-methyl-2-oxobutanoate hydroxymethyltransferase (rxn00912_c0), EC 2.1.2.11
   H2O + 5-10-Methylenetetrahydrofolate + 3-Methyl-2-oxobutanoate ⇌ Tetrahydrofolate + 2-Dehydropantoate  (cytosol)
   Genes: NZ_CP072024_1_320

3. (R)-Pantoate:NADP+ 2-oxidoreductase (rxn01790_c0), EC 1.1.1.169
   NADP + Pantoate ⇌ H+ + NADPH + 2-Dehydropantoate  (cytosol)
   Genes: NZ_CP072024_1_2034

4. (R)-Pantoate:beta-alanine ligase (AMP-forming) (rxn01791_c0), EC 6.3.2.1
   ATP + beta-Alanine + Pantoate → PPi + 2 H+ + AMP + PAN  (cytosol)
   Genes: NZ_CP072024_1_1388

5. ATP:pantothenate 4'-phosphotransferase (rxn12510_c0), EC 2.7.1.33
   ATP + PAN → H+ + ADP + 4-phosphopantothenate  (cytosol)
   Genes: NZ_CP072024_1_751

6. ATP:pantothenate 4'-phosphotransferase (rxn02128_c0), EC 2.7.1.33
   ATP + Pantetheine → H+ + ADP + Phosphopantetheine  (cytosol)
   Genes: NZ_CP072024_1_751

7. ATP:pantothenate 4'-phosphotransferase (rxn03047_c0), EC 2.7.1.33
   ATP + N-Pantothenoylcysteine → H+ + ADP + (R)-4'-Phosphopantothenoyl-L-cysteine  (cytosol)
   Genes: NZ_CP072024_1_751

Genes: NZ_CP072024_1_320, NZ_CP072024_1_2034, NZ_CP072024_1_1388, NZ_CP072024_1_751